A KEGG organism pathway
Organism: Escherichia coli LY180 (Prokaryotes > Bacteria > Enterobacteria > Escherichia)
Projected from a reference pathway through KEGG orthologs, so not all of it need apply to this organism.

Reactions
* sn-Glycerol 3-phosphate <=> Glycerone phosphate. sn-Glycerol 3-phosphate + NAD+ <=> Glycerone phosphate + NADH + H+ (R00842, EC 1.1.1.94). Catalysed by glycerol-3-phosphate dehydrogenase (NAD(P)+): LY180_18590.
* sn-Glycerol 3-phosphate <=> Glycerone phosphate. sn-Glycerol 3-phosphate + NADP+ <=> Glycerone phosphate + NADPH + H+ (R00844, EC 1.1.1.94). Catalysed by glycerol-3-phosphate dehydrogenase (NAD(P)+): LY180_18590.
* sn-Glycerol 3-phosphate <=> Glycerone phosphate. sn-Glycerol 3-phosphate + FAD <=> Glycerone phosphate + FADH2 (R00848, EC 1.1.5.3). Catalysed by glycerol-3-phosphate dehydrogenase: glpA (LY180_11655), glpD (LY180_17565); glycerol-3-phosphate dehydrogenase subunit C: glpC (LY180_11665).

Other genes on the map
* LY180_11660: glycerol-3-phosphate dehydrogenase subunit

The pathway described above: Glycerophospholipid metabolism - Escherichia coli LY180
KEGG pathway ecol00564
Class: Metabolism > Lipid metabolism

Modules complete in this genome
* Phosphatidylethanolamine (PE) biosynthesis, PA => PS => PE (M00093)
